MLST in Shewanella putrefaciens
Subsystem of Shewanella_putrefaciens_CN-32_SEED_model (yw595/SEED), a genome-scale metabolic model of Shewanella putrefaciens. It holds 4 reactions and 3 genes.

1. Acetyl-CoA:orthophosphate acetyltransferase, EC 2.3.1.8
   Phosphate + Acetyl-CoA + H+ <-> CoA + Acetylphosphate  (cytosol)
   Genes: peg.2495

2. ATP:(d)GMP phosphotransferase, EC 2.7.4.8
   ATP + dGMP <-> ADP + dGDP  (cytosol)
   Genes: peg.3808

3. ATP:(d)GMP phosphotransferase, EC 2.7.4.8
   ATP + GMP <-> ADP + GDP  (cytosol)
   Genes: peg.3808

4. D-Glyceraldehyde-3-phosphate ketol-isomerase, EC 5.3.1.1
   Glyceraldehyde3-phosphate <-> Glycerone-phosphate  (cytosol)
   Genes: peg.2977